# Sulfur Metabolism (SMP0419616)

Organism: Dysgonomonas gadei ATCC BAA-286
Category: Metabolite Pathway / Metabolic
Propagated by homology from SMP0000939

## Summary
The sulfur metabolism pathway starts in three possible ways. The first is the uptake of sulfate through an active transport reaction via a sulfate transport system containing an ATP-binding protein which hydrolyses ATP. Sulfate is converted by the sulfate adenylyltransferase enzymatic complex to adenosine phosphosulfate through the addition of adenine from a molecule of ATP, along with one phosphate group. Adenosine phosphosulfate is further converted to phoaphoadenosine phosphosulfate through an ATP hydrolysis and dehydrogenation reaction by the adenylyl-sulfate kinase. Phoaphoadenosine phosphosulfate is finally dehydrogenated and converted to sulfite by phosphoadenosine phosphosulfate reductase. This reaction requires magnesium, and adenosine 3',5'-diphosphate is the bi-product. A thioredoxin is also oxidized. Sulfite can also be produced from the dehydrogenation of cyanide along with the conversion of thiosulfate to thiocyanate by the thiosulfate sulfurtransferase enzymatic complex. Sulfite next undergoes a series of reactions that lead to the production of pyruvic acid, which is a precursor for pathways such as gluconeogenesis. The first reaction in this series is the conversion of sulfite to hydrogen sulfide through hygrogenation and the deoxygenation of sulfite to form a water molecule. The reaction is catalyzed by the sulfite reductase [NADPH] flavoprotein alpha and beta components. Siroheme, 4Fe-4S, flavin mononucleotide, and FAD function as cofactors or prosthetic groups. Hydrogen sulfide next undergoes dehydrogenation in a reversible reaction to form L-Cysteine and acetic acid, via the cysteine synthase complex and the coenzyme pyridoxal 5'-phosphate. L-Cysteine is dehydrogenated and converted to 2-aminoacrylic acid (a bronsted acid) and hydrogen sulfide(which may be reused) by a larger enzymatic complex composed of cysteine synthase A/B, protein malY, cystathionine-β-lyase, and tryptophanase, along with the coenzyme pyridoxal 5'-phosphate. 2-aminoacrylic acid isomerizes to 2-iminopropanoate, which along with a water molecule and a hydrogen ion is lastly converted to pyruvic acid and ammonium in a spontaneous fashion. The second possible initial starting point for sulfur metabolism is the import of taurine(an alternate sulfur source) into the cytoplasm via the taurine ABC transporter complex. Taurine, oxoglutaric acid, and oxygen are converted to sulfite by the alpha-ketoglutarate-dependent taurine dioxygenase. Carbon dioxide, succinic acid, and aminoacetaldehyde are bi-products of this reaction. Sulfite next enters pyruvic acid synthesis as already described. The third variant of sulfur metabolism starts with the import of an alkyl sulfate into the cytoplasm via an aliphatic sulfonate ABC transporter complex which hydrolyses ATP. The alkyl sulfate is dehydrogenated and along with oxygen is converted to sulfite and an aldehyde by the FMNH2-dependent alkanesulfonate monooxygenase enzyme. Water and flavin mononucleotide(which is used in a subsequent reaction as a prosthetic group) are also produced. Sulfite is next converted to pyruvic acid by the process already described.